# Cardiolipin Biosynthesis CL(18:0/18:3(6Z,9Z,12Z)/20:1(11Z)/22:0) (SMP0081453, PW082469)

Organism: Arabidopsis thaliana
Category: Metabolic

## Reactions and transport
1. NADH + Dihydroxyacetone phosphate + Hydrogen Ion => NAD + Glycerol 3-phosphate; catalysed by Glycerol-3-phosphate dehydrogenase [NAD(+)], chloroplastic (DHAPRD)
2. Stearoyl-CoA + Glycerol 3-phosphate => Coenzyme A + LPA(18:0/0:0); catalysed by glycerol-3-phosphate acyltransferase 1 (GPAT1)
3. LPA(18:0/0:0) + gamma-Linolenoyl-CoA => Coenzyme A + PA(18:0/18:3(6Z,9Z,12Z)); catalysed by 1-acyl-sn-glycerol-3-phosphate acyltransferase 3 (LPAT3)
4. Transport: PA(18:0/18:3(6Z,9Z,12Z)) [Mitochondrial Outer Membrane] => PA(18:0/18:3(6Z,9Z,12Z)) [Mitochondrial Inner Membrane]
5. PA(18:0/18:3(6Z,9Z,12Z)) + Cytidine triphosphate => CDP-DG(18:0/18:3(6Z,9Z,12Z)) + Pyrophosphate; catalysed by Phosphatidate cytidylyltransferase 1 (CDS1); EC 2.7.7.41
6. CDP-DG(18:0/18:3(6Z,9Z,12Z)) + Glycerol 3-phosphate => Cytidine monophosphate + PGP(18:0/18:3(6Z,9Z,12Z)); catalysed by CDP-diacylglycerol--glycerol-3-phosphate 3-phosphatidyltransferase 1, chloroplastic (PGP1); EC 2.7.8.5
7. Water + PGP(18:0/18:3(6Z,9Z,12Z)) => Phosphate + PG(18:0/18:3(6Z,9Z,12Z)); catalysed by Putative dual specificity protein phosphatase DSP8 (AT2G35680)
8. CDP-DG(20:1(11Z)/22:0) + PG(18:0/18:3(6Z,9Z,12Z)) => Cytidine monophosphate + CL(18:0/18:3(6Z,9Z,12Z)/20:1(11Z)/22:0); catalysed by Cardiolipin synthase (CMP-forming), mitochondrial (CLS)

## Linked pathways
Glycolysis via Dihydroxyacetone phosphate

## Proteins
Cardiolipin synthase (CMP-forming), mitochondrial (CLS, Q93YW7); Phosphatidate cytidylyltransferase 1 (CDS1, O04928); 1-acyl-sn-glycerol-3-phosphate acyltransferase 3 (LPAT3, Q9SYC8); Putative dual specificity protein phosphatase DSP8 (AT2G35680, Q9ZQP1); glycerol-3-phosphate acyltransferase 1 (GPAT1, Q9SHJ5); CDP-diacylglycerol--glycerol-3-phosphate 3-phosphatidyltransferase 1, chloroplastic (PGP1, O80952); Glycerol-3-phosphate dehydrogenase [NAD(+)] 1, chloroplastic (DHAPRD, Q9SCX9)

## Metabolites
CDP-DG(18:0/18:3(6Z,9Z,12Z)); CDP-DG(20:1(11Z)/22:0); CL(18:0/18:3(6Z,9Z,12Z)/20:1(11Z)/22:0); Coenzyme A; Cytidine monophosphate; Cytidine triphosphate; Dihydroxyacetone phosphate; Glycerol 3-phosphate; Hydrogen Ion; LPA(18:0/0:0); NAD; NADH; PA(18:0/18:3(6Z,9Z,12Z)); PG(18:0/18:3(6Z,9Z,12Z)); PGP(18:0/18:3(6Z,9Z,12Z)); Phosphate; Pyrophosphate; Stearoyl-CoA; Water; gamma-Linolenoyl-CoA

## Description
Cardiolipin (CL) is an important component of the inner mitochondrial membrane, and it is essential for the optimal function of numerous enzymes that are involved in mitochondrial energy metabolism (Wikipedia). Cardiolipin biosynthesis occurs mainly in the mitochondria. All membrane-localized enzymes are coloured dark green in the image. First, dihydroxyacetone phosphate (or glycerone phosphate) from glycolysis is used by the chloroplastic enzyme glycerol-3-phosphate dehydrogenase [NAD(+)] to synthesize sn-glycerol 3-phosphate. Second, the mitochondrial enzyme glycerol-3-phosphate acyltransferase esterifies an acyl-group to the sn-1 position of sn-glycerol 3-phosphate to form 1-acyl-sn-glycerol 3-phosphate (lysophosphatidic acid or LPA). Third, the enzyme 1-acyl-sn-glycerol-3-phosphate acyltransferase converts LPA into phosphatidic acid (PA or 1,2-diacyl-sn-glycerol 3-phosphate) by esterifying an acyl-group to the sn-2 position of the glycerol backbone. PA is then transferred to the inner mitochondrial membrane to continue cardiolipin synthesis. Fourth, magnesium-dependent phosphatidate cytidylyltransferase catalyzes the conversion of PA into CDP-diacylglycerol. Fifth, CDP-diacylglycerol--glycerol-3-phosphate 3-phosphatidyltransferase synthesizes phosphatidylglycerophosphate (PGP). Sixth, phosphatidylglycerophosphatase and protein-tyrosine phosphatase dephosphorylates PGP to form phosphatidylglycerol (PG). Last, cardiolipin synthase catalyzes the synthesis of cardiolipin by transferring a phosphatidyl group from a second CDP-diacylglycerol to PG. It requires a divalent metal cation cofactor.